Purine catabolism in Selenomonas ruminantium AC2024
Subsystem of AGORA 1.03 Selenomonas ruminantium AC2024, a genome-scale metabolic model of Selenomonas ruminantium AC2024. It holds 10 reactions and 8 genes.

1. 5aizc decarboxylase
   5-amino-1-(5-phospho-D-ribosyl)imidazole-4-carboxylate + H+ => 5-amino-1-(5-phospho-D-ribosyl)imidazole + CO2  (cytosol)
   Genes: (g.242786.CDS.956 and unknown gene) or g.242786.CDS.956

2. adenosine hydrolase, EC 3.2.2.1, 3.2.2.7, 3.2.2.8
   Adenosine + H2O => Adenine + D-ribose  (cytosol)
   Genes: g.242786.CDS.1497

3. Purine-Nucleoside Phosphorylase (Deoxyadenosine), EC 2.4.2.1
   2-deoxyadenosine + phosphate <=> 2-Deoxy-D-ribose 1-phosphate + Adenine  (cytosol)
   Genes: g.242786.CDS.1384 or g.242786.CDS.2042

4. Purine-Nucleoside Phosphorylase (Deoxyguanosine), EC 2.4.2.1, 2.4.2.4
   Deoxyguanosine + phosphate <=> 2-Deoxy-D-ribose 1-phosphate + Guanine  (cytosol)
   Genes: g.242786.CDS.1384 or g.242786.CDS.2042

5. Purine-Nucleoside Phosphorylase (Deoxyinosine), EC 2.4.2.1, 2.4.2.4
   Deoxyinosine + phosphate <=> 2-Deoxy-D-ribose 1-phosphate + Hypoxanthine  (cytosol)
   Genes: g.242786.CDS.1384 or g.242786.CDS.2042

6. Purine-Nucleoside Phosphorylase (Inosine), EC 2.4.2.1, 2.4.2.15
   Inosine + phosphate <=> Hypoxanthine + alpha-D-Ribose 1-phosphate  (cytosol)
   Genes: g.242786.CDS.2042 or g.242786.CDS.1384

7. Purine-Nucleoside Phosphorylase (Guanosine), EC 2.4.2.1, 2.4.2.15
   Guanosine + phosphate <=> Guanine + alpha-D-Ribose 1-phosphate  (cytosol)
   Genes: g.242786.CDS.1384 or g.242786.CDS.2042

8. 5-Nucleotidase (IMP), EC 3.1.3.5, 3.1.3.99
   H2O + IMP => Inosine + phosphate  (cytosol)
   Genes: g.242786.CDS.2399

9. Ureidoglycine aminohydrolase
   H2O + Ureidoglycine <=> Ammonium + (-)-Ureidoglycolate  (cytosol)
   Genes: g.242786.CDS.2136

10. xanthine phosphoribosyltransferase, EC 2.4.2.22, 2.4.2.8
   5-Phospho-alpha-D-ribose 1-diphosphate + Xanthine => Diphosphate + Xanthosine 5-phosphate  (cytosol)
   Genes: g.242786.CDS.1957 or g.242786.CDS.456

Genes: g.242786.CDS.956, g.242786.CDS.1497, g.242786.CDS.2399, g.242786.CDS.1384, g.242786.CDS.2042, g.242786.CDS.2136, g.242786.CDS.1957, g.242786.CDS.456